# Cardiolipin Biosynthesis CL(10:0/i-15:0/i-17:0/a-21:0) (SMP0181593, PW183285)

Organism: Homo sapiens
Category: Metabolite Pathway / Metabolic

## Summary
Cardiolipin (CL) is an important component of the inner mitochondrial membrane where it constitutes about 20% of the total lipid composition. It is essential for the optimal function of numerous enzymes that are involved in mitochondrial energy metabolism (Wikipedia). Cardiolipin biosynthesis occurs mainly in the mitochondria, but there also exists an alternative synthesis route for CDP-diacylglycerol that takes place in the endoplasmic reticulum. This second route may supplement this pathway. All membrane-localized enzymes are coloured dark green in the image. First, dihydroxyacetone phosphate (or glycerone phosphate) from glycolysis is used by the cytosolic enzyme glycerol-3-phosphate dehydrogenase [NAD(+)] to synthesize sn-glycerol 3-phosphate. Second, the mitochondrial outer membrane enzyme glycerol-3-phosphate acyltransferase esterifies an acyl-group to the sn-1 position of sn-glycerol 3-phosphate to form 1-acyl-sn-glycerol 3-phosphate (lysophosphatidic acid or LPA). Third, the enzyme 1-acyl-sn-glycerol-3-phosphate acyltransferase converts LPA into phosphatidic acid (PA or 1,2-diacyl-sn-glycerol 3-phosphate) by esterifying an acyl-group to the sn-2 position of the glycerol backbone. PA is then transferred to the inner mitochondrial membrane to continue cardiolipin synthesis. Fourth, magnesium-dependent phosphatidate cytidylyltransferase catalyzes the conversion of PA into CDP-diacylglycerol. Fifth, CDP-diacylglycerol--glycerol-3-phosphate 3-phosphatidyltransferase synthesizes phosphatidylglycerophosphate (PGP). Sixth, phosphatidylglycerophosphatase and protein-tyrosine phosphatase dephosphorylates PGP to form phosphatidylglycerol (PG). Last, cardiolipin synthase catalyzes the synthesis of cardiolipin by transferring a phosphatidyl group from a second CDP-diacylglycerol to PG. It requires a divalent metal cation cofactor.

## Reactions among these elements
1. Dihydroxyacetone phosphate + NADH => Glycerol 3-phosphate + NAD; catalyst: Glycerol-3-phosphate dehydrogenase [NAD(+)], cytoplasmic (GPD1)
2. Decanoyl-CoA + Glycerol 3-phosphate => Coenzyme A + LysoPA(10:0/0:0); catalyst: Glycerol-3-phosphate acyltransferase (GPAM), glycerol-3-phosphate acyltransferase
3. LysoPA(10:0/0:0) + Isopentadecanoyl-CoA => Coenzyme A + PA(10:0/i-15:0); catalyst: 1-Acyl-sn-glycerol-3-phosphate acyltransferase epsilon

## Proteins
Glycerol-3-phosphate dehydrogenase [NAD(+)], cytoplasmic (GPD1, P21695); 1-Acyl-sn-glycerol-3-phosphate acyltransferase epsilon (AGPAT5, Q9NUQ2); Phosphatidate cytidylyltransferase 2 (CDS2, O95674); CDP-diacylglycerol--glycerol-3-phosphate 3-phosphatidyltransferase, mitochondrial (PGS1, Q32NB8); Phosphatidylglycerophosphatase and protein-tyrosine phosphatase 1 (PTPMT1, Q8WUK0); Cardiolipin synthase (CRLS1, Q9UJA2); Glycerol-3-phosphate acyltransferase

## Genes in the diagram
GPAM

## Metabolites
CDP-DG(i-17:0/a-21:0); Coenzyme A; Cytidine monophosphate; Cytidine triphosphate; Decanoyl-CoA; Dihydroxyacetone phosphate; Glycerol 3-phosphate; Hydrogen Ion; Isopentadecanoyl-CoA; LysoPA(10:0/0:0); NAD; NADH; PA(10:0/i-15:0); PG(16:0/16:0); Phosphate; Pyrophosphate; Water

## References
PMID 16678169, PMID 21173190, PMID 22409430, PMID 18238778, PMID 24549054, PMID 7772607, PMID 14702039, PMID 17974005